Cofactor and Prosthetic Group Biosynthesis, FeS clusters metabolism in an organism or community that the file does not name
Subsystem of 17485 (SBRG/Pseudomonas_putida_GEMs), a genome-scale metabolic model of an organism or community that the file does not name. It holds 3 reactions and 5 genes.
The model file names no subsystems; reactions are grouped by the subsystem or pathway that their identifiers have in BiGG, VMH, KEGG or MetaCyc, so a group may be only a fragment of its pathway.

reaction | equation | compartment | EC | gene rule | PMID
ISC 2Fe 2S Synthesis | 2 Ferredoxin oxided form 2Fe 2S + 2 Fe2+ + 2 IscS with bound sulfur + IscU scaffold protein -> 2 Ferredoxin oxided form 2Fe 2S + 4 H+ + 2 IscS sulfur acceptor protein + IscU with bound [2Fe-2S] cluster | cytosol | - | PP_0847 and PP_0844 and (PP_0842 or PP_2435) and PP_0843 | -
ISC 2Fe 2S Synthesis II | 2 Ferredoxin oxided form 2Fe 2S + 2 Fe2+ + 2 IscS with bound sulfur + IscU with bound [2Fe-2S] cluster -> 2 Ferredoxin oxided form 2Fe 2S + 4 H+ + 2 IscS sulfur acceptor protein + IscU with two bound [2Fe-2S] clusters | cytosol | - | PP_0847 and PP_0844 and (PP_0842 or PP_2435) and PP_0843 | -
ISC 4Fe 4S Reduction | 2 Ferredoxin oxided form 2Fe 2S + 4 H+ + IscU with two bound [2Fe-2S] clusters -> 2 Ferredoxin oxided form 2Fe 2S + IscU with bound [4Fe-4S] cluster | cytosol | - | PP_0847 and PP_0843 | -

Genes: PP_0847, PP_0844, PP_0842, PP_2435, PP_0843